One subsystem of Mus musculus (SchroederLabWSU/ecMMU1868-TPS), a genome-scale metabolic model of Mus musculus: 124 reactions and 123 genes.

- Galactosyl Glucosyl Ceramide + Uridine-5'-Diphosphate-D-Galactose => H+ + Trihexosyl Ceramide + Uridine Diphosphate in the cytoplasm. Lactosylceramide 4-alpha-galactosyltransferase, encoded by A4galt.
- H2O + Sulfatide Galactocerebroside => D-Galactosyl-N-Acylsphingosine + H+ + Sulfate in the lysosome. Arylsulfatase A, encoded by Arsa.
- D-Galactosyl-N-Acylsphingosine + H2O => N-Acylsphingosine + D-Galactose in the lysosome. Galactocerebrosidase, encoded by Galc.
- D-Glucosyl-N-Acylsphingosine + Uridine-5'-Diphosphate-D-Galactose => Galactosyl Glucosyl Ceramide + H+ + Uridine Diphosphate in the Golgi. UDP-GlcNAc:betaGal beta-1,3-N-acetylglucosaminyltransferase 3, Golgi apparatus, encoded by B3gnt3.
- Galactosyl Glucosyl Ceramide + Uridine-5'-Diphosphate-D-Galactose => H+ + Trihexosyl Ceramide + Uridine Diphosphate in the Golgi. Lactosylceramide 4-alpha-galactosyltransferase, encoded by A4galt.
- Trihexosyl Ceramide + Uridine-5'-Diphosphate-N-Acetyl-D-Galactosamine => Globoside + H+ + Uridine Diphosphate in the Golgi. Beta-1,3-galactosyltransferase 3, encoded by B3galnt1.
- Globoside + Uridine-5'-Diphosphate-D-Galactose => Galactosylgloboside + H+ + Uridine Diphosphate in the Golgi. Beta-1,3-galactosyltransferase 5, encoded by B3galt5.
- Galactosylgloboside + Uridine-5'-Diphosphate-N-Acetyl-Alpha-D-Glucosamine => GlcNac-Gal Globoside + H+ + Uridine Diphosphate in the Golgi. UDP-GlcNAc:betaGal beta-1,3-N-acetylglucosaminyltransferase 3, Golgi apparatus, encoded by B3gnt3.
- GlcNac-Gal Globoside + Uridine-5'-Diphosphate-D-Galactose => Gal-GlcNac-Gal Globoside + H+ + Uridine Diphosphate in the Golgi. UDP-GlcNAc:betaGal beta-1,3-N-acetylglucosaminyltransferase 3, Golgi apparatus, encoded by B3gnt3.
- Galactosylgloboside + Guanosine-5'-Diphosphate-L-Fucose => Fucosyl Galactosylgloboside + GDP + H+ in the Golgi. Galactoside 2-alpha-L-fucosyltransferase 1, encoded by Fut1.
- Cytidine-5'-Monophosphate-N-Acetyl-Beta-Neuraminate + Galactosylgloboside => Sialyl Galactosylgloboside + Cytidine 5'-Monophosphate + H+ in the Golgi. Beta-galactoside alpha-2,3-sialyltransferase, Golgi apparatus, encoded by St3gal2.
- Sialyl Galactosylgloboside + Cytidine-5'-Monophosphate-N-Acetyl-Beta-Neuraminate => Sialyl-(1,3)-Sialyl-(2,6)-Galactosylgloboside + Cytidine 5'-Monophosphate + H+ in the Golgi. Alpha-N-acetylgalactosaminide alpha-2,6-sialyltransferase 2, encoded by St6galnac2.
- Sialyl Galactosylgloboside + Cytidine-5'-Monophosphate-N-Acetyl-Beta-Neuraminate => Salyl-(2,3)-Sialyl-(2,6)-Galactosylgloboside + Cytidine 5'-Monophosphate + H+ in the Golgi. Alpha-N-acetylgalactosaminide alpha-2,6-sialyltransferase 2, encoded by St6galnac2.
- Sialyl Galactosylgloboside + Cytidine-5'-Monophosphate-N-Acetyl-Beta-Neuraminate => Disialyl-Galactosylgloboside + Cytidine 5'-Monophosphate + H+ in the Golgi. Beta-galactoside alpha-2,3-sialyltransferase, encoded by St8sia1.
- N-Acetyl-D-Galactosamine + Globoside => Beta-GalNac-Globoside + H2O in the Golgi. UDP-GlcNAc:betaGal beta-1,3-N-acetylglucosaminyltransferase 3, Golgi apparatus, encoded by B3gnt3.
- Globoside + Uridine-5'-Diphosphate-N-Acetyl-D-Galactosamine => Alpha-GalNac-Globoside + H+ + Uridine Diphosphate in the Golgi. Globoside alpha-1,3-N-acetylgalactosaminyltransferase 1, encoded by Gbgt1.
- Trihexosyl Ceramide + Uridine-5'-Diphosphate-D-Galactose => Gal-Gal-Gal-Glc-Cer + H+ + Uridine Diphosphate in the Golgi. UDP-GlcNAc:betaGal beta-1,3-N-acetylglucosaminyltransferase 3, Golgi apparatus, encoded by B3gnt3.
- Gal-Gal-Gal-Glc-Cer + Uridine-5'-Diphosphate-D-Galactose => Gal-Gal-Gal-Gal-Glc-Cer + H+ + Uridine Diphosphate in the Golgi. UDP-GlcNAc:betaGal beta-1,3-N-acetylglucosaminyltransferase 3, Golgi apparatus, encoded by B3gnt3.
- Gal-Gal-Gal-Gal-Glc-Cer + Uridine-5'-Diphosphate-D-Galactose => Gal-Gal-Gal-Gal-Gal-Glc-Cer + H+ + Uridine Diphosphate in the Golgi. UDP-GlcNAc:betaGal beta-1,3-N-acetylglucosaminyltransferase 3, Golgi apparatus, encoded by B3gnt3.
- Galactosyl Glucosyl Ceramide + Uridine-5'-Diphosphate-N-Acetyl-D-Galactosamine => Gibberellin A2 + H+ + Uridine Diphosphate in the Golgi. Beta-1,4 N-acetylgalactosaminyltransferase, encoded by B4galnt1.
- Gibberellin A2 + Uridine-5'-Diphosphate-D-Galactose => Gibberellin A1 + H+ + Uridine Diphosphate in the Golgi. Beta-1,3-galactosyltransferase 4, encoded by B3galt4.
- Cytidine-5'-Monophosphate-N-Acetyl-Beta-Neuraminate + Gibberellin A1 => Cytidine 5'-Monophosphate + Gm1B + H+ in the Golgi. CMP-N-acetylneuraminate-beta-galactosamide-alpha-2,3-sialyltransferase, Golgi apparatus, encoded by St3gal2.
- Cytidine-5'-Monophosphate-N-Acetyl-Beta-Neuraminate + Gm1B => Cytidine 5'-Monophosphate + N-Acetylneuraminosyl-D-Galactosyl-N-Acetyl-D-Galactosaminyl-(N-Acetylneuraminosyl)-D-Galactosyl-D-Glucosylceramide Dianion + H+ in the Golgi. Alpha-N-Acetylgalactosaminide Alpha-2, 6-Sialyltransferase 3, encoded by St6galnac3 or St6galnac6 or St6galnac5.
- Cytidine-5'-Monophosphate-N-Acetyl-Beta-Neuraminate + N-Acetylneuraminosyl-D-Galactosyl-N-Acetyl-D-Galactosaminyl-(N-Acetylneuraminosyl)-D-Galactosyl-D-Glucosylceramide Dianion => Cytidine 5'-Monophosphate + Gt1Aalpha + H+ in the Golgi. Sialytransferase 7 ((alpha-N-acetylneuraminyl 2,3-betagalactosyl-1,3)-N-acetyl galactosaminide alpha-2,6-sialytransferase) F, encoded by St6galnac2.
- Cytidine-5'-Monophosphate-N-Acetyl-Beta-Neuraminate + Gt1Aalpha => Cytidine 5'-Monophosphate + Gq1Balpha + H+ in the Golgi. Alpha-N-acetylgalactosaminide alpha-2,6-sialyltransferase 2, encoded by St6galnac2.
- Cytidine-5'-Monophosphate-N-Acetyl-Beta-Neuraminate + N-Acetylneuraminosyl-D-Galactosyl-N-Acetyl-D-Galactosaminyl-(N-Acetylneuraminosyl)-D-Galactosyl-D-Glucosylceramide Dianion => Cytidine 5'-Monophosphate + Gt1A + H+ in the Golgi. Beta-galactoside alpha-2,3-sialyltransferase, encoded by St8sia5.
- Cytidine-5'-Monophosphate-N-Acetyl-Beta-Neuraminate + Gm1B => Cytidine 5'-Monophosphate + Gd1C + H+ in the Golgi. Beta-galactoside alpha-2,3-sialyltransferase, encoded by St8sia5.
- Cytidine-5'-Monophosphate-N-Acetyl-Beta-Neuraminate + Gibberellin A2 => Cytidine 5'-Monophosphate + Gm2Alpha + H+ in the Golgi. Alpha-N-acetylgalactosaminide alpha-2,6-sialyltransferase 2, encoded by St6galnac2.
- Gm2Alpha + Uridine-5'-Diphosphate-D-Galactose => Gm1Alpha + H+ + Uridine Diphosphate in the Golgi. UDP-GlcNAc:betaGal beta-1,3-N-acetylglucosaminyltransferase 3, Golgi apparatus, encoded by B3gnt3.
- Cytidine-5'-Monophosphate-N-Acetyl-Beta-Neuraminate + Gm1Alpha => Cytidine 5'-Monophosphate + Gd1Beta + H+ in the Golgi. Alpha-N-acetylgalactosaminide alpha-2,6-sialyltransferase 2, encoded by St6galnac2.
- Cytidine-5'-Monophosphate-N-Acetyl-Beta-Neuraminate + Galactosyl Glucosyl Ceramide => Cytidine 5'-Monophosphate + Alpha-N-Acetylneuraminosyl-(2->3)-Beta-D-Galactosyl-(1->4)-Beta-D-Glucosylceramide + H+ in the Golgi. Lactosylceramide alpha-2,3-sialyltransferase, Golgi apparatus, encoded by St3gal5.
- Alpha-N-Acetylneuraminosyl-(2->3)-Beta-D-Galactosyl-(1->4)-Beta-D-Glucosylceramide + Uridine-5'-Diphosphate-N-Acetyl-D-Galactosamine => N-Acetyl-Beta-D-Galactosaminyl-(1->4)-[Alpha-N-Acetylneuraminosyl-(2->3)]-Beta-D-Galactosyl-Beta-D-Glucosyl-(1<->1)-Ceramide Anion + H+ + Uridine Diphosphate in the Golgi. Beta-1,4 N-acetylgalactosaminyltransferase, encoded by B4galnt1.
- N-Acetyl-Beta-D-Galactosaminyl-(1->4)-[Alpha-N-Acetylneuraminosyl-(2->3)]-Beta-D-Galactosyl-Beta-D-Glucosyl-(1<->1)-Ceramide Anion + Uridine-5'-Diphosphate-D-Galactose => Ganglioside Gm1 + H+ + Uridine Diphosphate in the Golgi. Beta-1,3-galactosyltransferase 4, encoded by B3galt4.
- Cytidine-5'-Monophosphate-N-Acetyl-Beta-Neuraminate + Ganglioside Gm1 => Cytidine 5'-Monophosphate + N-Acetylneuraminosyl-D-Galactosyl-N-Acetyl-D-Galactosaminyl-(N-Acetylneuraminosyl)-D-Galactosyl-D-Glucosylceramide Dianion + H+ in the Golgi. CMP-N-acetylneuraminate-beta-galactosamide-alpha-2,3-sialyltransferase, Golgi apparatus, encoded by St3gal2.
- Cytidine-5'-Monophosphate-N-Acetyl-Beta-Neuraminate + Alpha-N-Acetylneuraminosyl-(2->3)-Beta-D-Galactosyl-(1->4)-Beta-D-Glucosylceramide => Cytidine 5'-Monophosphate + Gd3 + H+ in the Golgi. Beta-galactoside alpha-2,3-sialyltransferase, encoded by St8sia1.
- Gd3 + Uridine-5'-Diphosphate-N-Acetyl-D-Galactosamine => GalNac-Beta1->4(Neuac-Alpha2->8Neuac2->3)Gal-Beta1->4Glc-Beta1->1'Cer + H+ + Uridine Diphosphate in the Golgi. Beta-1,4 N-acetylgalactosaminyltransferase, encoded by B4galnt1.
- GalNac-Beta1->4(Neuac-Alpha2->8Neuac2->3)Gal-Beta1->4Glc-Beta1->1'Cer + Uridine-5'-Diphosphate-D-Galactose => Gd1B + H+ + Uridine Diphosphate in the Golgi. Beta-1,3-galactosyltransferase 4, encoded by B3galt4.
- Cytidine-5'-Monophosphate-N-Acetyl-Beta-Neuraminate + Gd1B => Cytidine 5'-Monophosphate + Gt1B + H+ in the Golgi. CMP-N-acetylneuraminate-beta-galactosamide-alpha-2,3-sialyltransferase, Golgi apparatus, encoded by St3gal2.
- Cytidine-5'-Monophosphate-N-Acetyl-Beta-Neuraminate + Gt1B => Cytidine 5'-Monophosphate + Gq1Balpha + H+ in the Golgi. Sialytransferase 7 ((alpha-N-acetylneuraminyl 2,3-betagalactosyl-1,3)-N-acetyl galactosaminide alpha-2,6-sialytransferase) F, encoded by St6galnac6.
- Cytidine-5'-Monophosphate-N-Acetyl-Beta-Neuraminate + Gt1B => Cytidine 5'-Monophosphate + Gq1B + H+ in the Golgi. Beta-galactoside alpha-2,3-sialyltransferase, encoded by St8sia5.
- Acetyl Coenzyme A + Gd3 => CoA + 9-O-Acetylated Gd3 in the Golgi. Ganglioside O-acetylation, encoded by Slc33a1.
- Cytidine-5'-Monophosphate-N-Acetyl-Beta-Neuraminate + Gd3 => Cytidine 5'-Monophosphate + Gt3 + H+ in the Golgi. Beta-galactoside alpha-2,3-sialyltransferase, encoded by St8sia5.
- Gt3 + Uridine-5'-Diphosphate-N-Acetyl-D-Galactosamine => Gt2 + H+ + Uridine Diphosphate in the Golgi. Beta-1,4 N-acetylgalactosaminyltransferase, encoded by B4galnt1.
- Gt2 + Uridine-5'-Diphosphate-D-Galactose => Gt1C + H+ + Uridine Diphosphate in the Golgi. Beta-1,3-galactosyltransferase 4, encoded by B3galt4.
- Cytidine-5'-Monophosphate-N-Acetyl-Beta-Neuraminate + Gt1C => Cytidine 5'-Monophosphate + Gq1C + H+ in the Golgi. Alpha-N-acetylgalactosaminide alpha-2,6-sialyltransferase 2, encoded by St6galnac2.
- Cytidine-5'-Monophosphate-N-Acetyl-Beta-Neuraminate + Gq1C => Cytidine 5'-Monophosphate + Gp1C + H+ in the Golgi. Alpha-N-acetylgalactosaminide alpha-2,6-sialyltransferase 2, encoded by St6galnac2.
- Cytidine-5'-Monophosphate-N-Acetyl-Beta-Neuraminate + Gq1C => Cytidine 5'-Monophosphate + Gp1C Alpha + H+ in the Golgi. Beta-galactoside alpha-2,3-sialyltransferase, encoded by St8sia5.
- Acetyl Coenzyme A + Gt3 => CoA + 9-O-Acetylated Gt3 in the Golgi. Ganglioside O-acetylation, encoded by Slc33a1.
- D-Galactosyl-N-Acylsphingosine + 3'-Phosphoadenylyl Sulfate => H+ + Adenosine 3,5-Bismonophosphate + Sulfatide Galactocerebroside in the Golgi. Galactosylceramide sulfotransferase, encoded by Gal3st1.
- Digalactosylceramide + 3'-Phosphoadenylyl Sulfate => Digalactosylceramidesulfate + H+ + Adenosine 3,5-Bismonophosphate in the Golgi. Galactosylceramide sulfotransferase (EC 2.8.2.11), encoded by Gal3st1.
- Acetyl Coenzyme A + Gd3 => CoA + 9-O-Acetylated Gd3 in the cytoplasm. Ganglioside O-acetylation, encoded by Slc33a1.
- Acetyl Coenzyme A + Gt3 => CoA + 9-O-Acetylated Gt3 in the cytoplasm. Ganglioside O-acetylation, encoded by Slc33a1.
- Digalactosylceramide + H2O => D-Galactose + D-Galactosyl-N-Acylsphingosine in the lysosome. Galactosidase, alpha, encoded by Gla.
- Beta-GalNac-Globoside + H+ + Uridine Diphosphate => Globoside + Uridine-5'-Diphosphate-N-Acetyl-D-Galactosamine in the lysosome. N-acetylgalactosaminidase, beta-, no gene assigned.
- Alpha-GalNac-Globoside + H+ + Uridine Diphosphate => Globoside + Uridine-5'-Diphosphate-N-Acetyl-D-Galactosamine in the lysosome. N-acetylgalactosaminidase, alpha-, encoded by Naga.
- H2O + (2S,3R)-2-Azaniumyl-3-Hydroxyoctadecyl Phosphate => Orthophosphate + Sphinganine in the endoplasmic_reticulum. Sphingoid base phosphate phosphatase  sphinganine 1 phosphatase   endoplasmic reticulum (EC 3.1.3.-, 3.1.3.4), encoded by Sgpp1.
- H2O + Sphingosine 1-Phosphate => Orthophosphate + Sphingosine in the endoplasmic_reticulum. Sphingoid base-phosphate phosphatase (sphinganine 1-phosphatase), endoplasmic reticulum (EC 3.1.3.4), encoded by Sgpp1.
- H+ + Palmitoyl Coenzyme A (N-C16:0 Coenzyme A) + L-Serine => (2S)-1-Hydroxy-3-Oxooctadecan-2-Aminium + CO2 + CoA in the cytoplasm. Serine C palmitoyltransferase (EC 2.3.1.50), encoded by Sptlc1 and Sptlc2 and Sptlc3.
- (2S)-1-Hydroxy-3-Oxooctadecan-2-Aminium + H+ + NADPH => NADP+ + Sphinganine in the cytoplasm. 3 Dehydrosphinganine reductase (EC 1.1.1.102), encoded by Kdsr.
- R Total Coenzyme A + Sphinganine => CoA + Dihydroceramide + H+ in the cytoplasm. Dihydrosphingosine N-acyltransferase, no gene assigned.
- Dihydroceramide + NADP+ => N-Acylsphingosine + H+ + NADPH in the cytoplasm. Dihydroceramide desaturase, encoded by Degs1 or Degs2.
- ATP + N-Acylsphingosine => ADP + Ceramide 1-Phosphate + H+ in the cytoplasm. Ceramide kinase, encoded by Cerk.
- Ceramide 1-Phosphate + H2O => N-Acylsphingosine + Orthophosphate in the cytoplasm. Phosphatidate Phosphatase, encoded by Plpp1 or Lpin2 or Plppr2 or Plppr4 or Plppr3 or Lpin3 or Lpin1 or Plpp2 or Plpp5 or Plpp3 or Plpp4.
- N-Acylsphingosine [extracellular] <=> N-Acylsphingosine [cytoplasm]. Ceramide Diffusion, no gene assigned.
- CoA + N-Acylsphingosine + H+ => Acyl Coenzyme A-Ld-Sm-Pool + Sphingosine in the cytoplasm. Sphingosine N-Acyltransferase, encoded by Cers4 or Cers5 or Cers2 or Cers3 or Cers6 or Cers1.
- Acyl Coenzyme A-Ld-Sm-Pool + Sphinganine => CoA + Dihydroceramide + H+ in the cytoplasm. Sphingosine N-Acyltransferase, encoded by Cers4 or Cers5 or Cers2 or Cers3 or Cers6 or Cers1.
- Dihydroceramide + FAD => N-Acylsphingosine + FADH2 in the cytoplasm. Dihydroceramide desaturase, encoded by Degs1 or Degs2.
- N-Acylsphingosine + Uridine-5'-Diphosphate-Glucose => D-Glucosyl-N-Acylsphingosine + H+ + Uridine Diphosphate in the cytoplasm. Ceramide Glucosyltransferase, encoded by Ugcg.
- D-Glucosyl-N-Acylsphingosine + H2O => N-Acylsphingosine + D-Glucose in the cytoplasm. Glucosylceramidase, encoded by Gba1.
- Dihydroceramide + H+ + NADH + Oxygen => N-Acylsphingosine + 2 H2O + NAD+ in the cytoplasm. RE2675C, no gene assigned.
- Dihydroceramide + H+ + NADPH + Oxygen => H2O + NADP+ + Phytoceramide in the cytoplasm. Sphingolipid C-4 Hydroxylase (Des2), encoded by Degs2.
- Dihydroceramide + H2O + H+ <=> Fatty-Acid-Ld-Sm-Pool + Sphinganine in the cytoplasm. Ceramidase, encoded by Acer3 or Asah1 or Acer1 or Acer2 or Asah2.
- ATP + Sphinganine => ADP + H+ + (2S,3R)-2-Azaniumyl-3-Hydroxyoctadecyl Phosphate in the cytoplasm. Sphingolipid long chain base kinase  sphinganine (EC 2.7.1.91), encoded by Sphk2 or Sphk1.
- (2S,3R)-2-Azaniumyl-3-Hydroxyoctadecyl Phosphate => Ethanolamine Phosphate + Hexadecanal in the cytoplasm. Sphinganine phosphate lyase (EC 4.1.2.27), encoded by Sgpl1.
- H2O + (2S,3R)-2-Azaniumyl-3-Hydroxyoctadecyl Phosphate => Orthophosphate + Sphinganine in the cytoplasm. Sphinganine 1-phosphate phosphatase (EC 3.1.3.-, 3.1.3.4), encoded by Plpp1 or Sgpp1 or Plpp2 or Plpp3 or Sgpp2.
- ATP + Sphingosine => ADP + H+ + Sphingosine 1-Phosphate in the cytoplasm. Sphingosine kinase (EC 2.7.1.91), encoded by Sphk2 or Sphk1.
- Sphingosine 1-Phosphate => Hexadecenal + Ethanolamine Phosphate in the cytoplasm. Sphinganine-1-phosphate palmitaldehyde-lyase Sphingolipid metabolism EC:4.1.2.27, encoded by Sgpl1.
- Hexadecenal + H+ + NADPH => Hexadecanal + NADP+ in the cytoplasm. Hexadecanal:NADP+ delta2-oxidoreductase EC:1.3.1.27, no gene assigned.
- H2O + Sphingosine 1-Phosphate => Orthophosphate + Sphingosine in the cytoplasm. Sphingosine 1-phosphate phosphatase (EC 3.1.3.4), encoded by Plpp1 or Lpin2 or Lpin1 or Lpin3 or Plpp2 or Plpp3.
- H2O + Sphingosine 1-Phosphate => Ethanolamine Phosphate + H+ + Hexadecanoate (N-C16:0) in the endoplasmic_reticulum. Sphingosine-1-phosphate lyase, encoded by Sgpl1.
- H2O + Sphingomyelin => Choline Phosphate + N-Acylsphingosine + H+ in the Golgi. Sphingomyelin phosphodiesterase 3, neutral membrane (neutral sphingomyelinase II), encoded by Smpd3 or Enpp7 or Smpd4.
- H2O + Sphingomyelin => Choline Phosphate + N-Acylsphingosine + H+ in the lysosome. Sphingomyelin phosphodiesterase 3, neutral membrane (neutral sphingomyelinase II), encoded by Smpd3 or Smpd1.
- H2O + Sphingosylphosphorylcholine => Choline Phosphate + H+ + Sphingosine in the cytoplasm. Sphingomyelinase, encoded by Smpd2.
- Phosphodimethylethanolamine + S-Adenosyl-L-Methionine <=> S-Adenosyl-L-Homocysteine + Choline Phosphate in the cytoplasm. S-Adenosyl-L-methionine:phosphodimethylethanolamine N-methyltransferase Glycerophospholipid metabolism EC:2.1.1.103, no gene assigned.
- N-Methylethanolaminium Phosphate + S-Adenosyl-L-Methionine <=> Phosphodimethylethanolamine + S-Adenosyl-L-Homocysteine + 2 H+ in the cytoplasm. S-Adenosyl-L-methionine:methylethanolamine phosphate N-methyltransferase Glycerophospholipid metabolism EC:2.1.1.103, no gene assigned.
- N-Acylsphingosine + Uridine-5'-Diphosphate-Glucose => D-Glucosyl-N-Acylsphingosine + H+ + Uridine Diphosphate in the endoplasmic_reticulum. Ceramide glucosyltransferase, encoded by Ugcg.
- D-Glucosyl-N-Acylsphingosine + Uridine-5'-Diphosphate-D-Galactose => Galactosyl Glucosyl Ceramide + H+ + Uridine Diphosphate in the endoplasmic_reticulum. HMR 0765, encoded by Glt8d1 or B4galt7 or Pigv or Pigb or Pomgnt1 or B4galt1 or Uggt2 or Galntl5 or Galnt7 or B4galt2 or A4gnt or B4galt6 or Pigz or Glt8d2 or B4galt4 or Gcnt7 or Stt3a or Uggt1 or B4galnt3 or Pigm or Ogt or Gbgt1 or B3gnt7 or B4galt5 or B4galt3 or B3galt2 or B3galnt2 or Poglut1 or Stt3b or B4galnt2 or Mgat5b or B3gnt2 or B3galt1 or Fut9 or Pofut3 or Qtgal or B3gnt4 or B3gnt5 or B3gnt8 or B3gnt3 or Fut7 or B4galnt4 or B3galt5 or B3glct or Alg1 or Fut4 or Pofut4 or B3gnt6 or Glt6d1 or Mgat4d or B3gnt9.
- Ganglioside Gm1 + H2O => D-Galactose + N-Acetyl-Beta-D-Galactosaminyl-(1->4)-[Alpha-N-Acetylneuraminosyl-(2->3)]-Beta-D-Galactosyl-Beta-D-Glucosyl-(1<->1)-Ceramide Anion in the lysosome. Beta-Galactosidase, Lysosomal, encoded by (Ctsa and Glb1 and Galns and Neu1 and Psap) or (Ctsa and Glb1 and Galns and Neu1 and Gm2a) or (Ctsa and Glb1 and Psap) or (Ctsa and Glb1 and Gm2a).
- N-Acetyl-Beta-D-Galactosaminyl-(1->4)-[Alpha-N-Acetylneuraminosyl-(2->3)]-Beta-D-Galactosyl-Beta-D-Glucosyl-(1<->1)-Ceramide Anion + H2O => N-Acetyl-D-Galactosamine + Alpha-N-Acetylneuraminosyl-(2->3)-Beta-D-Galactosyl-(1->4)-Beta-D-Glucosylceramide in the lysosome. Hexosaminidase A, Lysosomal, encoded by Hexa and Hexb and Gm2a.
- Alpha-N-Acetylneuraminosyl-(2->3)-Beta-D-Galactosyl-(1->4)-Beta-D-Glucosylceramide + H2O => N-Acetylneuraminate + Galactosyl Glucosyl Ceramide in the lysosome. Sialidase, Lysosomal (Neu1), encoded by Glb1 and Neu1 and Ctsa and Galns.
- Galactosyl Glucosyl Ceramide + H2O => D-Galactose + D-Glucosyl-N-Acylsphingosine in the lysosome. Beta-galactosidase, encoded by (Ctsa and Glb1 and Galns and Neu1) or (Ctsa and Glb1).
- D-Glucosyl-N-Acylsphingosine + H2O => N-Acylsphingosine + D-Glucose in the lysosome. Glucosylceramidase, encoded by Gba1.
- Gibberellin A1 + H2O => Gibberellin A2 + D-Galactose in the lysosome. Beta-Galactosidase, Lysosomal, encoded by (Ctsa and Glb1 and Galns and Neu1 and Psap) or (Ctsa and Glb1 and Galns and Neu1 and Gm2a) or (Ctsa and Glb1 and Psap) or (Ctsa and Glb1 and Gm2a).
- Gibberellin A2 + H2O => N-Acetyl-D-Galactosamine + Galactosyl Glucosyl Ceramide in the lysosome. Hexosaminidase A;Lysosomal Or Hexosaminidase B;Lysosomal, encoded by (Hexa and Hexb and Gm2a) or (Hexb and Gm2a).
- Gd1B + H2O => D-Galactose + GalNac-Beta1->4(Neuac-Alpha2->8Neuac2->3)Gal-Beta1->4Glc-Beta1->1'Cer in the lysosome. Beta-Galactosidase, Lysosomal, encoded by Glb1.
- GalNac-Beta1->4(Neuac-Alpha2->8Neuac2->3)Gal-Beta1->4Glc-Beta1->1'Cer + H2O => N-Acetyl-D-Galactosamine + Gd3 in the lysosome. Hexosaminidase A, Lysosomal, encoded by Hexa and Hexb.
- H2O + Trihexosyl Ceramide => D-Galactose + Galactosyl Glucosyl Ceramide in the lysosome. Alpha-Galactosidase, Lysosomal, encoded by Gla and Psap.
- N-Acetylneuraminosyl-D-Galactosyl-N-Acetyl-D-Galactosaminyl-(N-Acetylneuraminosyl)-D-Galactosyl-D-Glucosylceramide Dianion + H2O => N-Acetylneuraminate + Ganglioside Gm1 in the cytoplasm. Sialidase, Cytosol (Neu2), encoded by Neu2.
- Ganglioside Gm1 + H2O => N-Acetylneuraminate + Gibberellin A1 in the cytoplasm. Sialidase, Cytosol (Neu2), encoded by Neu2.
- Gt1B + H2O => N-Acetylneuraminate + Gd1B in the cytoplasm. Sialidase, Cytosol (Neu2), encoded by Neu2.
- Gd1B + H2O => N-Acetylneuraminate + Ganglioside Gm1 in the cytoplasm. Sialidase, Cytosol (Neu2), encoded by Neu2.
- N-Acetyl-Beta-D-Galactosaminyl-(1->4)-[Alpha-N-Acetylneuraminosyl-(2->3)]-Beta-D-Galactosyl-Beta-D-Glucosyl-(1<->1)-Ceramide Anion + H2O => N-Acetylneuraminate + Gibberellin A2 in the cytoplasm. Sialidase, Cytosol (Neu2), encoded by Neu2.
- Gd1C + H2O => N-Acetylneuraminate + Gm1B in the extracellular. Sialidase, Plasma Membrane (Neu3), no gene assigned.
- Gm1B + H2O => N-Acetylneuraminate + Gibberellin A1 in the extracellular. Sialidase, Plasma Membrane (Neu3), encoded by Neu3.
- N-Acetylneuraminosyl-D-Galactosyl-N-Acetyl-D-Galactosaminyl-(N-Acetylneuraminosyl)-D-Galactosyl-D-Glucosylceramide Dianion + H2O => N-Acetylneuraminate + Ganglioside Gm1 in the extracellular. Sialidase, Plasma Membrane (Neu3), encoded by Neu3.
- Gq1B + H2O => N-Acetylneuraminate + Gt1B in the extracellular. Sialidase, Plasma Membrane (Neu3), encoded by Neu3.
- Gt1B + H2O => N-Acetylneuraminate + Gd1B in the extracellular. Sialidase, Plasma Membrane (Neu3), encoded by Neu3.
- Gd1B + H2O => N-Acetylneuraminate + Ganglioside Gm1 in the extracellular. Sialidase, Plasma Membrane (Neu3), encoded by Neu3.
- GalNac-Beta1->4(Neuac-Alpha2->8Neuac2->3)Gal-Beta1->4Glc-Beta1->1'Cer + H2O => N-Acetylneuraminate + N-Acetyl-Beta-D-Galactosaminyl-(1->4)-[Alpha-N-Acetylneuraminosyl-(2->3)]-Beta-D-Galactosyl-Beta-D-Glucosyl-(1<->1)-Ceramide Anion in the extracellular. Sialidase, Plasma Membrane (Neu3), encoded by Neu3.
- N-Acetyl-Beta-D-Galactosaminyl-(1->4)-[Alpha-N-Acetylneuraminosyl-(2->3)]-Beta-D-Galactosyl-Beta-D-Glucosyl-(1<->1)-Ceramide Anion + H2O => N-Acetyl-D-Galactosamine + Alpha-N-Acetylneuraminosyl-(2->3)-Beta-D-Galactosyl-(1->4)-Beta-D-Glucosylceramide in the extracellular. Hexosaminidase A, Plasma Membrane, encoded by Hexa and Hexb and Gm2a.
- Alpha-N-Acetylneuraminosyl-(2->3)-Beta-D-Galactosyl-(1->4)-Beta-D-Glucosylceramide + H2O => N-Acetylneuraminate + Galactosyl Glucosyl Ceramide in the extracellular. Sialidase, Plasma Membrane (Neu3), encoded by Neu3.
- Galactosyl Glucosyl Ceramide + H2O => D-Galactose + D-Glucosyl-N-Acylsphingosine in the extracellular. Beta-Galactosidase, Plasma Membrane, encoded by Glb1.
- D-Glucosyl-N-Acylsphingosine + H2O => N-Acylsphingosine + D-Glucose in the extracellular. Beta-Glucosidase, Plasma Membrane (Gba2), encoded by Gba2.
- Cytidine-5'-Monophosphate-N-Acetyl-Beta-Neuraminate + Alpha-N-Acetylneuraminosyl-(2->3)-Beta-D-Galactosyl-(1->4)-Beta-D-Glucosylceramide => Cytidine 5'-Monophosphate + Gd3 + H+ in the extracellular. Alpha-N-Acetylneuraminate Alpha-2, 8-Sialyltransferase, encoded by St8sia4.
- Gd3 + H2O => N-Acetylneuraminate + Alpha-N-Acetylneuraminosyl-(2->3)-Beta-D-Galactosyl-(1->4)-Beta-D-Glucosylceramide in the extracellular. Sialidase, Plasma Membrane (Neu3), encoded by Neu3.
- N-Acetylneuraminosyl-D-Galactosyl-N-Acetyl-D-Galactosaminyl-(N-Acetylneuraminosyl)-D-Galactosyl-D-Glucosylceramide Dianion + H2O => N-Acetylneuraminate + Ganglioside Gm1 in the nucleus. Sialidase, Nucleus (Neu3 Or Neu1), encoded by Neu3 or Neu1.
- ATP + Phytosphingosine => ADP + H+ + Phytosphingosine-1-Phosphate in the cytoplasm. Sphingosine Kinase 1, encoded by Sphk1.
- Phytosphingosine-1-Phosphate => Ethanolamine Phosphate + 2-Hydroxyhexadecanal in the cytoplasm. Sphingosine-1-Phosphate Lyase 1 (Phytosphingosine-1-Phosphate, Cytosol), no gene assigned.
- ATP + Sphingosine => ADP + H+ + Sphingosine 1-Phosphate in the nucleus. Sphingosine Kinase 2, encoded by Sphk2.
- ATP + Sphinganine => ADP + H+ + (2S,3R)-2-Azaniumyl-3-Hydroxyoctadecyl Phosphate in the nucleus. Sphingosine Kinase 2, encoded by Sphk2.
- H2O + Sphingomyelin => Choline Phosphate + N-Acylsphingosine + H+ in the nucleus. Neutral Sphingomyelinase, encoded by Smpd3.
- Cytidine-5'-Diphosphatecholine + N-Acylsphingosine => Cytidine 5'-Monophosphate + H+ + Sphingomyelin in the endoplasmic_reticulum. Ceramide Cholinephosphotransferase, no gene assigned.
- H2O + Sphingosine 1-Phosphate => Orthophosphate + Sphingosine in the extracellular. Phosphatidate Phosphatase, encoded by Plpp1.
- H2O + Sphingomyelin => Choline Phosphate + N-Acylsphingosine + H+ in the cytoplasm. Sphingomyelin Phosphodiesterase, encoded by Smpd3 or Smpd2 or Smpd4 or Smpd1 or Enpp7.

Genes: Kdsr, A4galt, Arsa, B3galnt1, B3galt4, B3galt5, B3gnt3, Cerk, Degs1, Degs2, Fut1, Gal3st1, Galc, B4galnt1, Slc33a1, Gba1, Gbgt1, Gla, Ctsa, Glb1, Galns, Neu1, Naga, Sgpp1, Sptlc1, Sptlc2, Sptlc3, Sgpl1, St3gal2, St3gal5, Sphk2, Sphk1, Smpd3, Enpp7, Smpd4, Smpd1, Smpd2, St6galnac2, St6galnac3, St6galnac6, St6galnac5, St8sia1, St8sia5, Ugcg, Plpp1, Plpp2, Plpp3, Sgpp2, Psap, Gm2a, Gba2, Hexa, Hexb, Neu2, Neu3, St8sia4, Cers4, Cers5, Cers2, Cers3, Cers6, Cers1, Acer3, Asah1, Acer1, Acer2, Asah2, Glt8d1, B4galt7, Pigv, Pigb, Pomgnt1, B4galt1, Uggt2, Galntl5, Galnt7, B4galt2, A4gnt, B4galt6, Pigz, Glt8d2, B4galt4, Gcnt7, Stt3a, Uggt1, B4galnt3, Pigm, Ogt, B3gnt7, B4galt5, B4galt3, B3galt2, B3galnt2, Poglut1, Stt3b, B4galnt2, Mgat5b, B3gnt2, B3galt1, Fut9, Pofut3, Qtgal, B3gnt4, B3gnt5, B3gnt8, Fut7, B4galnt4, B3glct, Alg1, Fut4, Pofut4, B3gnt6, Glt6d1, Mgat4d, B3gnt9, Lpin2, Plppr2, Plppr4, Plppr3, Lpin3, Lpin1, Plpp5, Plpp4

Subsystem: Sphingolipid metabolism